blankName (saracardoso/Metabolic_Models): Beta oxidation of even-chain fatty acids (peroxisomal)
Organism: Homo sapiens
50 reactions and 9 genes.

reaction | equation | compartment | EC | gene rule | PMID
MAR03053 | 12,15,18,21-tetracosatetraenoyl-CoA + 11 CoA + 11 H2O + 11 NAD+ + 7 O2 => 12 acetyl-CoA + 11 H+ + 7 H2O2 + 11 NADH | peroxisome | - | - | - Closed in the default model.
MAR03054 | (9Z,12Z,15Z,18Z,21Z)-tetracosapentaenoyl-CoA + 11 CoA + 11 H2O + 11 NAD+ + 6 O2 => 12 acetyl-CoA + 11 H+ + 6 H2O2 + 11 NADH | peroxisome | - | - | - Closed in the default model.
MAR03055 | (9Z,12Z,15Z,18Z)-tetracosatetraenoyl-CoA + 11 CoA + 11 H2O + 11 NAD+ + 11 O2 => 12 acetyl-CoA + 3 H+ + 11 H2O2 + 11 NADH | peroxisome | - | - | - Closed in the default model.
MAR03057 | hexacosanoyl-CoA + O2 => (2E)-hexacosenoyl-CoA + H2O2 | peroxisome | 1.3.3.6 | ACOX3 or ACOX1 | 7876265, 17458872
MAR03058 | (2E)-hexacosenoyl-CoA + H2O => 3-hydroxyhexacosanoyl-CoA | peroxisome | 4.2.1.17 | HADHA and EHHADH and ECI1 and ECI2 | 16385454, 8902629, 9089413
MAR03059 | 3-hydroxyhexacosanoyl-CoA + NAD+ => 3-oxohexacosanoyl-CoA + H+ + NADH | peroxisome | 1.1.1.35, 1.1.1.211 | ACAA1 and EHHADH and HSD17B4 | 16385454, 8902629, 9089413
MAR03060 | 3-oxohexacosanoyl-CoA + CoA => acetyl-CoA + tetracosanoyl-CoA | peroxisome | 2.3.1.16 | ACAA1 and MYO5B | 1679347
MAR03062 | O2 + tetracosanoyl-CoA => (2E)-tetracosenoyl-CoA + H2O2 | peroxisome | 1.3.3.6 | ACOX3 or ACOX1 | -
MAR03063 | (2E)-tetracosenoyl-CoA + H2O => 3-hydroxytetracosanoyl-CoA | peroxisome | 4.2.1.17 | HADHA and EHHADH and ECI1 and ECI2 | -
MAR03064 | 3-hydroxytetracosanoyl-CoA + NAD+ => 3-oxotetracosanoyl-CoA + H+ + NADH | peroxisome | 1.1.1.35, 1.1.1.211 | ACAA1 and EHHADH and HSD17B4 | -
MAR03065 | 3-oxotetracosanoyl-CoA + CoA => acetyl-CoA + docosanoyl-CoA | peroxisome | 2.3.1.16 | ACAA1 and MYO5B | -
MAR03066 | docosanoyl-CoA + O2 => (2E)-docosenoyl-CoA + H2O2 | peroxisome | 1.3.3.6 | ACOX3 or ACOX1 | -
MAR03067 | (2E)-docosenoyl-CoA + H2O => 3-hydroxydocosanoyl-CoA | peroxisome | 4.2.1.17 | HADHA and EHHADH and ECI1 and ECI2 | -
MAR03068 | 3-hydroxydocosanoyl-CoA + NAD+ => 3-oxodocosanoyl-CoA + H+ + NADH | peroxisome | 1.1.1.35, 1.1.1.211 | ACAA1 and EHHADH and HSD17B4 | -
MAR03069 | 3-oxodocosanoyl-CoA + CoA => acetyl-CoA + eicosanoyl-CoA | peroxisome | 2.3.1.16 | ACAA1 and MYO5B | -
MAR03070 | eicosanoyl-CoA + O2 => (2E)-eicosenoyl-CoA + H2O2 | peroxisome | 1.3.3.6 | ACOX3 or ACOX1 | -
MAR03071 | (2E)-eicosenoyl-CoA + H2O => 3-hydroxyeicosanoyl-CoA | peroxisome | 4.2.1.17 | HADHA and EHHADH and ECI1 and ECI2 | -
MAR03072 | 3-hydroxyeicosanoyl-CoA + NAD+ => 3-oxoeicosanoyl-CoA + H+ + NADH | peroxisome | 1.1.1.35, 1.1.1.211 | ACAA1 and EHHADH and HSD17B4 | -
MAR03073 | 3-oxoeicosanoyl-CoA + CoA => acetyl-CoA + stearoyl-CoA | peroxisome | 2.3.1.16 | ACAA1 and MYO5B | -
MAR03074 | O2 + stearoyl-CoA => (2E)-octadecenoyl-CoA + H2O2 | peroxisome | 1.3.3.6 | ACOX3 or ACOX1 | -
MAR03075 | (2E)-octadecenoyl-CoA + H2O => 3-hydroxyoctadecanoyl-CoA | peroxisome | 4.2.1.17 | HADHA and EHHADH and ECI1 and ECI2 | -
MAR03076 | 3-hydroxyoctadecanoyl-CoA + NAD+ => 3-oxooctadecanoyl-CoA + H+ + NADH | peroxisome | 1.1.1.35, 1.1.1.211 | ACAA1 and EHHADH and HSD17B4 | -
MAR03077 | 3-oxooctadecanoyl-CoA + CoA => acetyl-CoA + palmitoyl-CoA | peroxisome | 2.3.1.16 | ACAA1 and MYO5B | -
MAR03078 | O2 + palmitoyl-CoA => (2E)-hexadecenoyl-CoA + H2O2 | peroxisome | 1.3.3.6 | ACOX3 or ACOX1 | 17603022, 6240978, 7876265 Closed in the default model.
MAR03079 | (2E)-hexadecenoyl-CoA + H2O => (S)-3-hydroxyhexadecanoyl-CoA | peroxisome | 4.2.1.17 | HADHA and EHHADH and ECI1 and ECI2 | 8012501, 8188243
MAR03080 | (S)-3-hydroxyhexadecanoyl-CoA + NAD+ => 3-oxopalmitoyl-CoA + H+ + NADH | peroxisome | 1.1.1.35, 1.1.1.211 | ACAA1 and EHHADH and HSD17B4 | 10231530, 10329704, 1550553, 1651711, 7150615, 8188243, 8687463, 9553139
MAR03081 | 3-oxopalmitoyl-CoA + CoA => acetyl-CoA + myristoyl-CoA | peroxisome | 2.3.1.16 | ACAA1 and MYO5B | 10706581, 1121274, 1679347, 3194209, 6378901, 8241273
MAR03082 | myristoyl-CoA + O2 => (2E)-tetradecenoyl-CoA + H2O2 | peroxisome | 1.3.3.6 | ACOX3 or ACOX1 | 17603022, 6240978, 7876265
MAR03083 | (2E)-tetradecenoyl-CoA + H2O => (S)-3-hydroxytetradecanoyl-CoA | peroxisome | 4.2.1.17 | HADHA and EHHADH and ECI1 and ECI2 | 8012501, 8188243
MAR03084 | (S)-3-hydroxytetradecanoyl-CoA + NAD+ => 3-oxotetradecanoyl-CoA + H+ + NADH | peroxisome | 1.1.1.35, 1.1.1.211 | ACAA1 and EHHADH and HSD17B4 | 10231530, 10329704, 1550553, 1651711, 7150615, 8188243, 8687463, 9553139
MAR03085 | 3-oxotetradecanoyl-CoA + CoA => acetyl-CoA + lauroyl-CoA | peroxisome | 2.3.1.16 | ACAA1 and MYO5B | 1121274, 1679347, 3194209, 6378901, 8241273
MAR03086 | lauroyl-CoA + O2 => (2E)-dodecenoyl-CoA + H2O2 | peroxisome | 1.3.3.6 | ACOX3 or ACOX1 | 17603022, 6240978, 7876265 Closed in the default model.
MAR03087 | (2E)-dodecenoyl-CoA + H2O => (S)-3-hydroxydodecanoyl-CoA | peroxisome | 4.2.1.17 | HADHA and EHHADH and ECI1 and ECI2 | 8012501, 8188243
MAR03088 | (S)-3-hydroxydodecanoyl-CoA + NAD+ => 3-oxododecanoyl-CoA + H+ + NADH | peroxisome | 1.1.1.35, 1.1.1.211 | ACAA1 and EHHADH and HSD17B4 | 10231530, 10329704, 1550553, 1651711, 7150615, 8188243, 8687463, 9553139
MAR03089 | 3-oxododecanoyl-CoA + CoA => acetyl-CoA + decanoyl-CoA | peroxisome | 2.3.1.16 | ACAA1 and MYO5B | 1121274, 1679347, 3194209, 6378901, 8241273
MAR03090 | decanoyl-CoA + O2 => (2E)-decenoyl-CoA + H2O2 | peroxisome | 1.3.3.6 | ACOX3 or ACOX1 | 17603022, 6240978, 7876265 Closed in the default model.
MAR03091 | (2E)-decenoyl-CoA + H2O => (S)-hydroxydecanoyl-CoA | peroxisome | 4.2.1.17 | HADHA and EHHADH and ECI1 and ECI2 | 8012501, 8188243
MAR03092 | (S)-hydroxydecanoyl-CoA + NAD+ => 3-oxodecanoyl-CoA + H+ + NADH | peroxisome | 1.1.1.35, 1.1.1.211 | ACAA1 and EHHADH and HSD17B4 | 10231530, 10329704, 1550553, 1651711, 7150615, 8188243, 8687463, 9553139
MAR03093 | 3-oxodecanoyl-CoA + CoA => acetyl-CoA + octanoyl-CoA | peroxisome | 2.3.1.16 | ACAA1 and MYO5B | 1121274, 1679347, 3194209, 6378901, 8241273
MAR03094 | O2 + octanoyl-CoA => (2E)-octenoyl-CoA + H2O2 | peroxisome | 1.3.3.6 | ACOX3 or ACOX1 | 13295225, 3597357
MAR03095 | (2E)-octenoyl-CoA + H2O => (S)-hydroxyoctanoyl-CoA | peroxisome | 4.2.1.17 | HADHA and EHHADH and ECI1 and ECI2 | 8012501, 8188243, 13295248
MAR03096 | (S)-hydroxyoctanoyl-CoA + NAD+ => 3-oxooctanoyl-CoA + H+ + NADH | peroxisome | 1.1.1.35, 1.1.1.211 | ACAA1 and EHHADH and HSD17B4 | 10231530, 10329704, 1550553, 1651711, 7150615, 8188243, 8687463, 9553139, 8687463
MAR03097 | 3-oxooctanoyl-CoA + CoA => acetyl-CoA + hexanoyl-CoA | peroxisome | 2.3.1.16 | ACAA1 and MYO5B | 1121274, 1679347, 3194209, 6378901, 8241273, 1550553
MAR03098 | hexanoyl-CoA + O2 => (2E)-hexenoyl-CoA + H2O2 | peroxisome | 1.3.3.6 | ACOX3 or ACOX1 | 13295225, 3597357
MAR03099 | (2E)-hexenoyl-CoA + H2O => (S)-hydroxyhexanoyl-CoA | peroxisome | 4.2.1.17 | HADHA and EHHADH and ECI1 and ECI2 | 8012501, 8188243
MAR03100 | (S)-hydroxyhexanoyl-CoA + NAD+ => 3-oxohexanoyl-CoA + H+ + NADH | peroxisome | 1.1.1.35, 1.1.1.211 | ACAA1 and EHHADH and HSD17B4 | 10231530, 10329704, 1550553, 1651711, 7150615, 8188243, 8687463, 9553139, 8687463
MAR03101 | 3-oxohexanoyl-CoA + CoA => acetyl-CoA + butyryl-CoA | peroxisome | 2.3.1.16 | ACAA1 and MYO5B | 10806397, 1121274, 1679347, 1735445, 1979337, 2048733, 3194209, 6378901, 8241273, 1550553
MAR03102 | butyryl-CoA + O2 => crotonyl-CoA + H2O2 | peroxisome | 1.3.3.6 | ACOX3 or ACOX1 | 13295225, 3597357
MAR03103 | crotonyl-CoA + H2O => (S)-3-hydroxybutyryl-CoA | peroxisome | 4.2.1.17 | HADHA and EHHADH and ECI1 and ECI2 | 1735445, 8012501, 8188243, 13295248
MAR03104 | (S)-3-hydroxybutyryl-CoA + NAD+ => acetoacetyl-CoA + H+ + NADH | peroxisome | 1.1.1.35, 1.1.1.211 | ACAA1 and EHHADH and HSD17B4 | 10231530, 10329704, 1651711, 1735445, 6773478, 7150615, 8188243, 8687463, 9553139, 8687463, 10231530

Genes: ACOX3, ACOX1, HADHA, EHHADH, ECI1, ECI2, ACAA1, HSD17B4, MYO5B